544645.0 (lanl/friendlyNets): Biotin metabolism
Organism: Butyricimonas virosa
7 reactions and 5 genes.
The model file names no subsystems; reactions are grouped by the subsystem or pathway that their identifiers have in BiGG, VMH, KEGG or MetaCyc, so a group may be only a fragment of its pathway.

1. Biotin:CoA ligase (AMP-forming), EC 6.2.1.11, 6.3.4.10, 6.3.4.11
   BIOT + ATP => PPi + Biotinyl-5-AMP  (cytosol)
   Genes: QRO51961.1

2. Biotinyl-5'-AMP:apo-[carboxylase] ligase (AMP-forming), EC 6.3.4.10, 6.3.4.11, 6.3.4.15
   Biotinyl-5-AMP + Apo-[carboxylase] <=> AMP + H+ + Holo-[carboxylase]  (cytosol)
   Genes: QRO51961.1

3. 6-Carboxyhexanoyl-CoA:L-alanine C-carboxyhexanoyltransferase (decarboxylating), EC 2.3.1.47
   Pimeloyl-CoA + L-Alanine + H+ => CoA + CO2 + 8-Amino-7-oxononanoate  (cytosol)
   Genes: QRO48797.1

4. S-Adenosyl-L-methionine:8-amino-7-oxononanoate aminotransferase, EC 2.6.1.62
   8-Amino-7-oxononanoate + S-Adenosyl-L-methionine <=> 7-8-Diaminononanoate + S-Adenosyl-4-methylthio-2-oxobutanoate  (cytosol)
   Genes: QRO48798.1

5. 7,8-Diaminononanoate:carbon-dioxide cyclo-ligase, EC 6.3.3.3
   ATP + CO2 + 7-8-Diaminononanoate => Dethiobiotin + ADP + Phosphate + 3 H+  (cytosol)
   Genes: QRO52015.1

6. pimelyl-[acyl-carrier protein] methyl ester hydrolase, EC 3.1.1.85
   O-[S-(6-methoxycarbonylhexanoyl)pantetheine-4'-phosphoryl]-L-serine(1-) residue + H2O <=> Methanol + 7-Hydroxy-7-oxoheptanoyl-[acyl-carrier protein]  (cytosol)
   Genes: QRO48796.1

7. RXN-11484, EC 2.3.1.47
   L-Alanine + H+ + 7-Hydroxy-7-oxoheptanoyl-[acyl-carrier protein] => CO2 + 8-Amino-7-oxononanoate + ACP  (cytosol)
   Genes: QRO48797.1

Genes: QRO51961.1, QRO48798.1, QRO52015.1, QRO48797.1, QRO48796.1